Biosynthesis of secondary metabolites - Agromyces mangrovi Wang et al. 2018 (part 1 of 3)
KEGG pathway amav01110
Organism: Agromyces mangrovi Wang et al. 2018 (Prokaryotes > Bacteria > Actinomycetota > Agromyces)
Derived from the reference map by orthology, which does not show that the pathway is active here.
Class: Pathway map

Valine/isoleucine biosynthesis, pyruvate => valine / 2-oxobutanoate => isoleucine (module M00019, complete in this genome)
(1) Pyruvate <=> (S)-2-Acetolactate. (S)-2-Acetolactate + CO2 <=> 2 Pyruvate (R00226, EC 2.2.1.6). Catalysed by acetolactate synthase I/II/III large subunit: GCM10025877_02410, ilvI (GCM10025877_17590); acetolactate synthase I/III small subunit: GCM10025877_02390.
(2) (S)-2-Acetolactate <=> 3-Hydroxy-3-methyl-2-oxobutanoic acid (R05071, EC 1.1.1.86). Catalysed by ketol-acid reductoisomerase: ilvC (GCM10025877_02380).
(3) 3-Hydroxy-3-methyl-2-oxobutanoic acid <=> (R)-2,3-Dihydroxy-3-methylbutanoate. (R)-2,3-Dihydroxy-3-methylbutanoate + NADP+ <=> 3-Hydroxy-3-methyl-2-oxobutanoic acid + NADPH + H+ (R04440, EC 1.1.1.86). Catalysed by ketol-acid reductoisomerase: ilvC.
Alternative to steps 2-3: (S)-2-Acetolactate => (R)-2,3-Dihydroxy-3-methylbutanoate. (R)-2,3-Dihydroxy-3-methylbutanoate + NADP+ <=> (S)-2-Acetolactate + NADPH + H+ (R04439, EC 1.1.1.86). Catalysed by ketol-acid reductoisomerase: ilvC.
(4) (R)-2,3-Dihydroxy-3-methylbutanoate <=> 3-Methyl-2-oxobutanoic acid. (R)-2,3-Dihydroxy-3-methylbutanoate <=> 3-Methyl-2-oxobutanoic acid + H2O (R04441, EC 4.2.1.9). Catalysed by dihydroxy-acid dehydratase: ilvD (GCM10025877_02430).
(5) 3-Methyl-2-oxobutanoic acid <=> L-Valine. L-Valine + 2-Oxoglutarate <=> 3-Methyl-2-oxobutanoic acid + L-Glutamate (R01214, EC 2.6.1.42). Catalysed by branched-chain amino acid aminotransferase: ilvE (GCM10025877_02240).
(6) New starting compound: 2-Oxobutanoate <=> (S)-2-Aceto-2-hydroxybutanoate. Pyruvate + 2-Oxobutanoate <=> (S)-2-Aceto-2-hydroxybutanoate + CO2 (R08648, EC 2.2.1.6). Catalysed by acetolactate synthase I/II/III large subunit: GCM10025877_02410, ilvI; acetolactate synthase I/III small subunit: GCM10025877_02390.
(7) (S)-2-Aceto-2-hydroxybutanoate <=> (R)-3-Hydroxy-3-methyl-2-oxopentanoate (R05069, EC 1.1.1.86). Catalysed by ketol-acid reductoisomerase: ilvC.
(8) (R)-3-Hydroxy-3-methyl-2-oxopentanoate <=> (R)-2,3-Dihydroxy-3-methylpentanoate. (R)-2,3-Dihydroxy-3-methylpentanoate + NADP+ <=> (R)-3-Hydroxy-3-methyl-2-oxopentanoate + NADPH + H+ (R05068, EC 1.1.1.86). Catalysed by ketol-acid reductoisomerase: ilvC.
(9) (R)-2,3-Dihydroxy-3-methylpentanoate <=> (S)-3-Methyl-2-oxopentanoic acid. (R)-2,3-Dihydroxy-3-methylpentanoate <=> (S)-3-Methyl-2-oxopentanoic acid + H2O (R05070, EC 4.2.1.9). Catalysed by dihydroxy-acid dehydratase: ilvD.
(10) (S)-3-Methyl-2-oxopentanoic acid <=> L-Isoleucine. L-Isoleucine + 2-Oxoglutarate <=> (S)-3-Methyl-2-oxopentanoic acid + L-Glutamate (R02199, EC 2.6.1.42). Catalysed by branched-chain amino acid aminotransferase: ilvE.

Histidine biosynthesis, PRPP => histidine (module M00026, complete in this genome)
(1) 5-Phospho-alpha-D-ribose 1-diphosphate <=> 1-(5-Phospho-D-ribosyl)-ATP. 1-(5-Phospho-D-ribosyl)-ATP + Diphosphate <=> ATP + 5-Phospho-alpha-D-ribose 1-diphosphate (R01071, EC 2.4.2.17). Catalysed by ATP phosphoribosyltransferase: hisG (GCM10025877_34390).
(2) 1-(5-Phospho-D-ribosyl)-ATP <=> Phosphoribosyl-AMP. 1-(5-Phospho-D-ribosyl)-ATP + H2O <=> Phosphoribosyl-AMP + Diphosphate (R04035, EC 3.6.1.31). Catalysed by phosphoribosyl-ATP pyrophosphohydrolase: hisE (GCM10025877_34400).
(3) Phosphoribosyl-AMP <=> 5-(5-Phospho-D-ribosylaminoformimino)-1-(5-phosphoribosyl)-imidazole-4-carboxamide. Phosphoribosyl-AMP + H2O <=> 5-(5-Phospho-D-ribosylaminoformimino)-1-(5-phosphoribosyl)-imidazole-4-carboxamide (R04037, EC 3.5.4.19). Catalysed by phosphoribosyl-AMP cyclohydrolase: hisI (GCM10025877_34370).
(4) 5-(5-Phospho-D-ribosylaminoformimino)-1-(5-phosphoribosyl)-imidazole-4-carboxamide <=> N-(5'-Phospho-D-1'-ribulosylformimino)-5-amino-1-(5''-phospho-D-ribosyl)-4-imidazolecarboxamide (R04640, EC 5.3.1.16). Catalysed by phosphoribosyl isomerase A: hisA (GCM10025877_30350).
(5) N-(5'-Phospho-D-1'-ribulosylformimino)-5-amino-1-(5''-phospho-D-ribosyl)-4-imidazolecarboxamide <=> D-erythro-1-(Imidazol-4-yl)glycerol 3-phosphate. N-(5'-Phospho-D-1'-ribulosylformimino)-5-amino-1-(5''-phospho-D-ribosyl)-4-imidazolecarboxamide + L-Glutamine <=> D-erythro-1-(Imidazol-4-yl)glycerol 3-phosphate + 1-(5'-Phosphoribosyl)-5-amino-4-imidazolecarboxamide + L-Glutamate (R04558, EC 4.3.2.10). Catalysed by imidazole glycerol-phosphate synthase subunit HisF: hisF (GCM10025877_34380); imidazole glycerol-phosphate synthase subunit HisH: hisH (GCM10025877_30340).
(6) D-erythro-1-(Imidazol-4-yl)glycerol 3-phosphate <=> 3-(Imidazol-4-yl)-2-oxopropyl phosphate. D-erythro-1-(Imidazol-4-yl)glycerol 3-phosphate <=> 3-(Imidazol-4-yl)-2-oxopropyl phosphate + H2O (R03457, EC 4.2.1.19). Catalysed by imidazoleglycerol-phosphate dehydratase: hisB (GCM10025877_30330).
(7) 3-(Imidazol-4-yl)-2-oxopropyl phosphate <=> L-Histidinol phosphate. L-Histidinol phosphate + 2-Oxoglutarate <=> 3-(Imidazol-4-yl)-2-oxopropyl phosphate + L-Glutamate (R03243, EC 2.6.1.9). Catalysed by histidinol-phosphate aminotransferase: pat (GCM10025877_15100), hisC (GCM10025877_30320).
(8) L-Histidinol phosphate <=> L-Histidinol. L-Histidinol phosphate + H2O <=> L-Histidinol + Orthophosphate (R03013, EC 3.1.3.15). Catalysed by histidinol-phosphatase: GCM10025877_02570.
(9) L-Histidinol <=> L-Histidinal. L-Histidinol + NAD+ <=> L-Histidinal + NADH + H+ (R03012, EC 1.1.1.23). Catalysed by histidinol dehydrogenase: hisD (GCM10025877_31640).
(10) L-Histidinal <=> L-Histidine. L-Histidinal + H2O + NAD+ <=> L-Histidine + NADH + H+ (R01163, EC 1.1.1.23). Catalysed by histidinol dehydrogenase: hisD.

Riboflavin biosynthesis, plants and bacteria, GTP => riboflavin/FMN/FAD (module M00125, complete in this genome)
(1) GTP <=> 2,5-Diamino-6-(5-phospho-D-ribosylamino)pyrimidin-4(3H)-one. GTP + 4 H2O <=> Formate + 2,5-Diamino-6-(5-phospho-D-ribosylamino)pyrimidin-4(3H)-one + 2 Orthophosphate (R00425, EC 3.5.4.25). Catalysed by 3,4-dihydroxy 2-butanone 4-phosphate synthase / GTP cyclohydrolase II: ribBA (GCM10025877_26650).
(2) 2,5-Diamino-6-(5-phospho-D-ribosylamino)pyrimidin-4(3H)-one <=> 5-Amino-6-(5'-phosphoribosylamino)uracil. 2,5-Diamino-6-(5-phospho-D-ribosylamino)pyrimidin-4(3H)-one + H2O <=> 5-Amino-6-(5'-phosphoribosylamino)uracil + Ammonia (R03459, EC 3.5.4.26). Catalysed by diaminohydroxyphosphoribosylaminopyrimidine deaminase / 5-amino-6-(5-phosphoribosylamino)uracil reductase: GCM10025877_26670.
(3) 5-Amino-6-(5'-phosphoribosylamino)uracil <=> 5-Amino-6-(5'-phospho-D-ribitylamino)uracil. 5-Amino-6-(5'-phospho-D-ribitylamino)uracil + NADP+ <=> 5-Amino-6-(5'-phosphoribosylamino)uracil + NADPH + H+ (R03458, EC 1.1.1.193). Catalysed by diaminohydroxyphosphoribosylaminopyrimidine deaminase / 5-amino-6-(5-phosphoribosylamino)uracil reductase: GCM10025877_26670.
(4) 5-Amino-6-(5'-phospho-D-ribitylamino)uracil <=> 5-Amino-6-(1-D-ribitylamino)uracil. 5-Amino-6-(5'-phospho-D-ribitylamino)uracil + H2O <=> 5-Amino-6-(1-D-ribitylamino)uracil + Orthophosphate (R07280, EC 3.1.3.104). Catalysed by 5-amino-6-(5-phospho-D-ribitylamino)uracil phosphatase: GCM10025877_18910.
(5) New starting compound: D-Ribulose 5-phosphate <=> L-3,4-Dihydroxybutan-2-one 4-phosphate. D-Ribulose 5-phosphate <=> L-3,4-Dihydroxybutan-2-one 4-phosphate + Formate (R07281, EC 4.1.99.12). Catalysed by 3,4-dihydroxy 2-butanone 4-phosphate synthase / GTP cyclohydrolase II: ribBA.
(6) 5-Amino-6-(1-D-ribitylamino)uracil + L-3,4-Dihydroxybutan-2-one 4-phosphate <=> 6,7-Dimethyl-8-(D-ribityl)lumazine. 5-Amino-6-(1-D-ribitylamino)uracil + L-3,4-Dihydroxybutan-2-one 4-phosphate <=> 6,7-Dimethyl-8-(D-ribityl)lumazine + 2 H2O + Orthophosphate (R04457, EC 2.5.1.78). Catalysed by 6,7-dimethyl-8-ribityllumazine synthase: ribH (GCM10025877_26640).
(7) 6,7-Dimethyl-8-(D-ribityl)lumazine <=> Riboflavin. 2 6,7-Dimethyl-8-(D-ribityl)lumazine <=> Riboflavin + 5-Amino-6-(1-D-ribitylamino)uracil (R00066, EC 2.5.1.9). Catalysed by riboflavin synthase: ribE (GCM10025877_26660).
(8) Riboflavin <=> FMN. ATP + Riboflavin <=> ADP + FMN (R00549, EC 2.7.1.26). Catalysed by riboflavin kinase / FMN adenylyltransferase: GCM10025877_10890, GCM10025877_29280.
(9) FMN <=> FAD. ATP + FMN <=> Diphosphate + FAD (R00161, EC 2.7.7.2). Catalysed by riboflavin kinase / FMN adenylyltransferase: GCM10025877_10890, GCM10025877_29280.

C5 isoprenoid biosynthesis, non-mevalonate pathway (module M00096, complete in this genome)
(1) D-Glyceraldehyde 3-phosphate + Pyruvate <=> 1-Deoxy-D-xylulose 5-phosphate. Pyruvate + D-Glyceraldehyde 3-phosphate <=> 1-Deoxy-D-xylulose 5-phosphate + CO2 (R05636, EC 2.2.1.7). Catalysed by 1-deoxy-D-xylulose-5-phosphate synthase: GCM10025877_00610.
(2) 1-Deoxy-D-xylulose 5-phosphate <=> 2-C-Methyl-D-erythritol 4-phosphate. 2-C-Methyl-D-erythritol 4-phosphate + NADP+ <=> 1-Deoxy-D-xylulose 5-phosphate + NADPH + H+ (R05688, EC 1.1.1.267). Catalysed by 1-deoxy-D-xylulose-5-phosphate reductoisomerase: dxr (GCM10025877_28680).
(3) 2-C-Methyl-D-erythritol 4-phosphate <=> 4-(Cytidine 5'-diphospho)-2-C-methyl-D-erythritol. 2-C-Methyl-D-erythritol 4-phosphate + CTP <=> 4-(Cytidine 5'-diphospho)-2-C-methyl-D-erythritol + Diphosphate (R05633, EC 2.7.7.60). Catalysed by 2-C-methyl-D-erythritol 4-phosphate cytidylyltransferase / 2-C-methyl-D-erythritol 2,4-cyclodiphosphate synthase: ispDF (GCM10025877_06400).
(4) 4-(Cytidine 5'-diphospho)-2-C-methyl-D-erythritol <=> 2-Phospho-4-(cytidine 5'-diphospho)-2-C-methyl-D-erythritol. 4-(Cytidine 5'-diphospho)-2-C-methyl-D-erythritol + ATP <=> 2-Phospho-4-(cytidine 5'-diphospho)-2-C-methyl-D-erythritol + ADP (R05634, EC 2.7.1.148). Catalysed by 4-diphosphocytidyl-2-C-methyl-D-erythritol kinase: ispE (GCM10025877_05050).
(5) 2-Phospho-4-(cytidine 5'-diphospho)-2-C-methyl-D-erythritol <=> 2-C-Methyl-D-erythritol 2,4-cyclodiphosphate. 2-Phospho-4-(cytidine 5'-diphospho)-2-C-methyl-D-erythritol <=> 2-C-Methyl-D-erythritol 2,4-cyclodiphosphate + CMP (R05637, EC 4.6.1.12). Catalysed by 2-C-methyl-D-erythritol 4-phosphate cytidylyltransferase / 2-C-methyl-D-erythritol 2,4-cyclodiphosphate synthase: ispDF.
(6) 2-C-Methyl-D-erythritol 2,4-cyclodiphosphate <=> 1-Hydroxy-2-methyl-2-butenyl 4-diphosphate. 2-C-Methyl-D-erythritol 2,4-cyclodiphosphate + 2 Reduced ferredoxin <=> 1-Hydroxy-2-methyl-2-butenyl 4-diphosphate + H2O + 2 Oxidized ferredoxin (R08689, EC 1.17.7.1). Catalysed by (E)-4-hydroxy-3-methylbut-2-enyl-diphosphate synthase: ispG2 (GCM10025877_28870). Alternatively: 1-Hydroxy-2-methyl-2-butenyl 4-diphosphate + H2O + Oxidized flavodoxin <=> 2-C-Methyl-D-erythritol 2,4-cyclodiphosphate + Reduced flavodoxin (R10859, EC 1.17.7.3). Catalysed by (E)-4-hydroxy-3-methylbut-2-enyl-diphosphate synthase: ispG2.
(7) 1-Hydroxy-2-methyl-2-butenyl 4-diphosphate <=> Isopentenyl diphosphate. 1-Hydroxy-2-methyl-2-butenyl 4-diphosphate + 2 Reduced ferredoxin + 2 H+ <=> Isopentenyl diphosphate + 2 Oxidized ferredoxin + H2O (R05884, EC 1.17.7.4). Catalysed by 4-hydroxy-3-methylbut-2-en-1-yl diphosphate reductase: ispH (GCM10025877_04360).
(8) Isopentenyl diphosphate <=> Dimethylallyl diphosphate (R01123, EC 5.3.3.2). Catalysed by isopentenyl-diphosphate Delta-isomerase: idi (GCM10025877_31210).

Siroheme biosynthesis, glutamyl-tRNA => siroheme (module M00846, complete in this genome)
(1) L-Glutamyl-tRNA(Glu) <=> (S)-4-Amino-5-oxopentanoate. L-Glutamyl-tRNA(Glu) + NADPH + H+ <=> (S)-4-Amino-5-oxopentanoate + tRNA(Glu) + NADP+ (R04109, EC 1.2.1.70). Catalysed by glutamyl-tRNA reductase: GCM10025877_17170.
(2) (S)-4-Amino-5-oxopentanoate <=> 5-Aminolevulinate. 5-Aminolevulinate <=> (S)-4-Amino-5-oxopentanoate (R02272, EC 5.4.3.8). Catalysed by glutamate-1-semialdehyde 2,1-aminomutase: hemL (GCM10025877_17310).
(3) 5-Aminolevulinate <=> Porphobilinogen. 2 5-Aminolevulinate <=> Porphobilinogen + 2 H2O (R00036, EC 4.2.1.24). Catalysed by porphobilinogen synthase: GCM10025877_17300.
(4) Porphobilinogen <=> Hydroxymethylbilane. 4 Porphobilinogen + H2O <=> Hydroxymethylbilane + 4 Ammonia (R00084, EC 2.5.1.61). Catalysed by hydroxymethylbilane synthase: hemC1 (GCM10025877_17270).
(5) Hydroxymethylbilane <=> Uroporphyrinogen III. Hydroxymethylbilane <=> Uroporphyrinogen III + H2O (R03165, EC 4.2.1.75). Catalysed by uroporphyrinogen-III synthase: GCM10025877_16440.
(6) Uroporphyrinogen III <=> Precorrin 2. 2 S-Adenosyl-L-methionine + Uroporphyrinogen III <=> 2 S-Adenosyl-L-homocysteine + Precorrin 2 (R03194, EC 2.1.1.107). Catalysed by uroporphyrin-III C-methyltransferase / precorrin-2 dehydrogenase / sirohydrochlorin ferrochelatase: GCM10025877_16430.
(7) Precorrin 2 <=> Sirohydrochlorin. Precorrin 2 + NAD+ <=> Sirohydrochlorin + NADH + H+ (R03947, EC 1.3.1.76). Catalysed by uroporphyrin-III C-methyltransferase / precorrin-2 dehydrogenase / sirohydrochlorin ferrochelatase: GCM10025877_16430.
(8) Sirohydrochlorin <=> Siroheme. Siroheme + 2 H+ <=> Fe2+ + Sirohydrochlorin (R02864, EC 4.99.1.4). Catalysed by uroporphyrin-III C-methyltransferase / precorrin-2 dehydrogenase / sirohydrochlorin ferrochelatase: GCM10025877_16430.

Glyoxylate cycle (module M00012, complete in this genome)
(1) Acetyl-CoA + Oxaloacetate <=> Citrate. Citrate + CoA <=> Acetyl-CoA + H2O + Oxaloacetate (R00351, EC 2.3.3.1, 2.3.3.5). Catalysed by citrate synthase: gltA (GCM10025877_03500); 2-methylcitrate synthase: GCM10025877_17880, GCM10025877_29100.
(2) Citrate <=> cis-Aconitate. Citrate <=> cis-Aconitate + H2O (R01325, EC 4.2.1.3). Catalysed by aconitate hydratase A / 2-methylisocitrate dehydratase: GCM10025877_00620.
(3) cis-Aconitate <=> Isocitrate. Isocitrate <=> cis-Aconitate + H2O (R01900, EC 4.2.1.3). Catalysed by aconitate hydratase A / 2-methylisocitrate dehydratase: GCM10025877_00620.
(4) Isocitrate <=> Glyoxylate. Isocitrate <=> Succinate + Glyoxylate (R00479, EC 4.1.3.1). Catalysed by isocitrate/methylisocitrate lyase: aceA (GCM10025877_21070).
(5) Acetyl-CoA + Glyoxylate <=> (S)-Malate. (S)-Malate + CoA <=> Acetyl-CoA + H2O + Glyoxylate (R00472, EC 2.3.3.9). Catalysed by malate synthase: aceB (GCM10025877_21080).
(6) (S)-Malate <=> Oxaloacetate. (S)-Malate + NAD+ <=> Oxaloacetate + NADH + H+ (R00342, EC 1.1.1.37). Catalysed by malate dehydrogenase: mdh (GCM10025877_09260).

Threonine biosynthesis, aspartate => homoserine => threonine (module M00018, complete in this genome)
(1) L-Aspartate <=> 4-Phospho-L-aspartate. ATP + L-Aspartate <=> ADP + 4-Phospho-L-aspartate (R00480, EC 2.7.2.4). Catalysed by aspartate kinase: GCM10025877_26050.
(2) 4-Phospho-L-aspartate <=> L-Aspartate 4-semialdehyde. L-Aspartate 4-semialdehyde + Orthophosphate + NADP+ <=> 4-Phospho-L-aspartate + NADPH + H+ (R02291, EC 1.2.1.11). Catalysed by aspartate-semialdehyde dehydrogenase: asd (GCM10025877_26070).
(3) L-Aspartate 4-semialdehyde <=> L-Homoserine. L-Homoserine + NAD+ <=> L-Aspartate 4-semialdehyde + NADH + H+ (R01773, EC 1.1.1.3). Catalysed by homoserine dehydrogenase: thrA (GCM10025877_28220). Alternatively: L-Homoserine + NADP+ <=> L-Aspartate 4-semialdehyde + NADPH + H+ (R01775, EC 1.1.1.3). Catalysed by homoserine dehydrogenase: thrA.
(4) L-Homoserine <=> O-Phospho-L-homoserine. ATP + L-Homoserine <=> ADP + O-Phospho-L-homoserine (R01771, EC 2.7.1.39). Catalysed by homoserine kinase: thrB (GCM10025877_28240).
(5) O-Phospho-L-homoserine <=> L-Threonine. O-Phospho-L-homoserine + H2O <=> L-Threonine + Orthophosphate (R01466, EC 4.2.3.1). Catalysed by threonine synthase: GCM10025877_28230.

Ornithine-ammonia cycle (module M00978, complete in this genome)
(1) Ammonia <=> L-Glutamine. ATP + L-Glutamate + Ammonia <=> ADP + Orthophosphate + L-Glutamine (R00253, EC 6.3.1.2). Catalysed by glutamine synthetase: GCM10025877_10790, GCM10025877_32440, GCM10025877_32460.
(2) L-Glutamine <=> Carbamoyl phosphate. 2 ATP + L-Glutamine + HCO3- + H2O <=> 2 ADP + Orthophosphate + L-Glutamate + Carbamoyl phosphate (R00575, EC 6.3.5.5). Catalysed by carbamoyl-phosphate synthase large subunit: carB_1 (GCM10025877_00070), carB_2 (GCM10025877_34510); carbamoyl-phosphate synthase small subunit: GCM10025877_00080, carA (GCM10025877_34520).
(3) Carbamoyl phosphate <=> L-Citrulline. Carbamoyl phosphate + L-Ornithine <=> Orthophosphate + L-Citrulline (R01398, EC 2.1.3.3). Catalysed by ornithine carbamoyltransferase: arcB (GCM10025877_30580).
(4) L-Citrulline <=> N-(L-Arginino)succinate. ATP + L-Citrulline + L-Aspartate <=> AMP + Diphosphate + N-(L-Arginino)succinate (R01954, EC 6.3.4.5). Catalysed by argininosuccinate synthase: argG (GCM10025877_12890).
(5) N-(L-Arginino)succinate <=> L-Arginine. N-(L-Arginino)succinate <=> Fumarate + L-Arginine (R01086, EC 4.3.2.1). Catalysed by argininosuccinate lyase: argH_1 (GCM10025877_24160), argH_2 (GCM10025877_30590).
(6) L-Arginine <=> CO2 + Ammonia. L-Arginine + 2 H2O <=> L-Ornithine + CO2 + 2 Ammonia (R13308, EC 3.5.3.27). Catalysed by arginine dihydrolase: GCM10025877_18080.

Leucine biosynthesis, 2-oxoisovalerate => 2-oxoisocaproate (module M00432, complete in this genome)
(1) 3-Methyl-2-oxobutanoic acid + Acetyl-CoA <=> alpha-Isopropylmalate. alpha-Isopropylmalate + CoA <=> Acetyl-CoA + 3-Methyl-2-oxobutanoic acid + H2O (R01213, EC 2.3.3.13). Catalysed by 2-isopropylmalate synthase: leuA (GCM10025877_32010).
(2) alpha-Isopropylmalate <=> (2R,3S)-3-Isopropylmalate. alpha-Isopropylmalate <=> 2-Isopropylmaleate + H2O (R03968, EC 4.2.1.33). Catalysed by 3-isopropylmalate/(R)-2-methylmalate dehydratase large subunit: leuC (GCM10025877_01910); 3-isopropylmalate/(R)-2-methylmalate dehydratase small subunit: leuD (GCM10025877_01900). Then: (2R,3S)-3-Isopropylmalate <=> 2-Isopropylmaleate + H2O (R04001, EC 4.2.1.33). Catalysed by 3-isopropylmalate/(R)-2-methylmalate dehydratase large subunit: leuC; 3-isopropylmalate/(R)-2-methylmalate dehydratase small subunit: leuD.
(3) (2R,3S)-3-Isopropylmalate => 4-Methyl-2-oxopentanoate. (2R,3S)-3-Isopropylmalate + NAD+ <=> (2S)-2-Isopropyl-3-oxosuccinate + NADH + H+ (R04426, EC 1.1.1.85). Catalysed by 3-isopropylmalate dehydrogenase: GCM10025877_02250. Then: 4-Methyl-2-oxopentanoate + CO2 <=> (2S)-2-Isopropyl-3-oxosuccinate (R01652). Non-enzymatic.

dTDP-L-Rha biosynthesis, Glc-1P => dTDP-L-Rha (module M00793, complete in this genome)
(1) D-Glucose 1-phosphate <=> dTDP-glucose. dTTP + D-Glucose 1-phosphate <=> Diphosphate + dTDP-glucose (R02328, EC 2.7.7.24). Catalysed by glucose-1-phosphate thymidylyltransferase: rmlA (GCM10025877_27200).
(2) dTDP-glucose <=> dTDP-4-oxo-6-deoxy-D-glucose. dTDP-glucose <=> dTDP-4-oxo-6-deoxy-D-glucose + H2O (R06513, EC 4.2.1.46). Catalysed by dTDP-glucose 4,6-dehydratase: GCM10025877_27160.
(3) dTDP-4-oxo-6-deoxy-D-glucose <=> dTDP-4-dehydro-beta-L-rhamnose (R06514, EC 5.1.3.13). Catalysed by dTDP-4-dehydrorhamnose 3,5-epimerase: GCM10025877_27190.
(4) dTDP-4-dehydro-beta-L-rhamnose <=> dTDP-L-rhamnose. dTDP-L-rhamnose + NADP+ <=> dTDP-4-dehydro-beta-L-rhamnose + NADPH + H+ (R02777, EC 1.1.1.133). Catalysed by dTDP-4-dehydrorhamnose reductase: rfbD (GCM10025877_27150).

C10-C20 isoprenoid biosynthesis, bacteria (module M00364, complete in this genome)
(1) Dimethylallyl diphosphate + Isopentenyl diphosphate <=> Geranyl diphosphate. Dimethylallyl diphosphate + Isopentenyl diphosphate <=> Diphosphate + Geranyl diphosphate (R01658, EC 2.5.1.1). Catalysed by geranylgeranyl diphosphate synthase, type I: GCM10025877_21720, GCM10025877_31430; geranylgeranyl diphosphate synthase, type II: GCM10025877_31200.
(2) Geranyl diphosphate + Isopentenyl diphosphate <=> trans,trans-Farnesyl diphosphate. Geranyl diphosphate + Isopentenyl diphosphate <=> Diphosphate + trans,trans-Farnesyl diphosphate (R02003, EC 2.5.1.10). Catalysed by geranylgeranyl diphosphate synthase, type I: GCM10025877_21720, GCM10025877_31430; geranylgeranyl diphosphate synthase, type II: GCM10025877_31200.
(3) trans,trans-Farnesyl diphosphate + Isopentenyl diphosphate <=> Geranylgeranyl diphosphate. trans,trans-Farnesyl diphosphate + Isopentenyl diphosphate <=> Diphosphate + Geranylgeranyl diphosphate (R02061, EC 2.5.1.29). Catalysed by geranylgeranyl diphosphate synthase, type I: GCM10025877_21720, GCM10025877_31430; geranylgeranyl diphosphate synthase, type II: GCM10025877_31200.

Cysteine biosynthesis, serine => cysteine (module M00021, complete in this genome)
(1) L-Serine <=> O-Acetyl-L-serine. L-Serine + Acetyl-CoA <=> O-Acetyl-L-serine + CoA (R00586, EC 2.3.1.30). Catalysed by serine O-acetyltransferase: GCM10025877_28270.
(2) O-Acetyl-L-serine + Hydrogen sulfide <=> L-Cysteine. O-Acetyl-L-serine + Hydrogen sulfide <=> L-Cysteine + Acetate (R00897, EC 2.5.1.47). Catalysed by cysteine synthase: GCM10025877_28280.

Heme biosynthesis, plants and bacteria, glutamate => heme (module M00121, partly present)
(1) L-Glutamate <=> L-Glutamyl-tRNA(Glu). tRNA(Glu) + L-Glutamate + ATP <=> L-Glutamyl-tRNA(Glu) + Diphosphate + AMP (R05578, EC 6.1.1.17). Catalysed by glutamyl-tRNA synthetase: gltX (GCM10025877_02220).
(2) L-Glutamyl-tRNA(Glu) <=> (S)-4-Amino-5-oxopentanoate. Reaction R04109 (GCM10025877_17170), as in step 1 of module M00846.
(3) (S)-4-Amino-5-oxopentanoate <=> 5-Aminolevulinate. Reaction R02272 (hemL), as in step 2 of module M00846.
(4) 5-Aminolevulinate <=> Porphobilinogen. Reaction R00036 (GCM10025877_17300), as in step 3 of module M00846.
(5) Porphobilinogen <=> Hydroxymethylbilane. Reaction R00084 (hemC1), as in step 4 of module M00846.
(6) Hydroxymethylbilane <=> Uroporphyrinogen III. Reaction R03165 (GCM10025877_16440), as in step 5 of module M00846.
(7) Uroporphyrinogen III <=> Coproporphyrinogen III. Uroporphyrinogen III <=> Coproporphyrinogen III + 4 CO2 (R03197, EC 4.1.1.37). Catalysed by uroporphyrinogen decarboxylase: hemE (GCM10025877_17190).
(8) Coproporphyrinogen III <=> Protoporphyrinogen IX. Reaction R03220 or R06895. No gene is listed for this step.
(9) Protoporphyrinogen IX <=> Protoporphyrin. Protoporphyrinogen IX + 3 Oxygen <=> Protoporphyrin + 3 Hydrogen peroxide (R03222, EC 1.3.3.4). Catalysed by protoporphyrinogen/coproporphyrinogen III oxidase: GCM10025877_17200.
(10) Protoporphyrin <=> Heme. Protoporphyrin + Fe2+ <=> Heme + 2 H+ (R00310, EC 4.98.1.1). Catalysed by protoporphyrin/coproporphyrin ferrochelatase: hemH (GCM10025877_17260).

Menaquinone biosynthesis, chorismate (+ polyprenyl-PP) => menaquinol (module M00116, partly present)
(1) Chorismate <=> Isochorismate (R01717, EC 5.4.4.2). Catalysed by menaquinone-specific isochorismate synthase: GCM10025877_19670.
(2) Isochorismate <=> 2-Succinyl-5-enolpyruvyl-6-hydroxy-3-cyclohexene-1-carboxylate. Isochorismate + 2-Oxoglutarate <=> 2-Succinyl-5-enolpyruvyl-6-hydroxy-3-cyclohexene-1-carboxylate + CO2 (R08165, EC 2.2.1.9). Catalysed by 2-succinyl-5-enolpyruvyl-6-hydroxy-3-cyclohexene-1-carboxylate synthase: menD (GCM10025877_19650).
(3) 2-Succinyl-5-enolpyruvyl-6-hydroxy-3-cyclohexene-1-carboxylate <=> (1R,6R)-6-Hydroxy-2-succinylcyclohexa-2,4-diene-1-carboxylate. Reaction R08166. No gene is listed for this step.
(4) (1R,6R)-6-Hydroxy-2-succinylcyclohexa-2,4-diene-1-carboxylate <=> 2-Succinylbenzoate. 2-Succinylbenzoate + H2O <=> (1R,6R)-6-Hydroxy-2-succinylcyclohexa-2,4-diene-1-carboxylate (R04031, EC 4.2.1.113). Catalysed by o-succinylbenzoate synthase: menC_1 (GCM10025877_19580), menC_2 (GCM10025877_25610).
(5) 2-Succinylbenzoate <=> 2-Succinylbenzoyl-CoA. ATP + 2-Succinylbenzoate + CoA <=> AMP + Diphosphate + 2-Succinylbenzoyl-CoA (R04030, EC 6.2.1.26). Catalysed by o-succinylbenzoate---CoA ligase: menE (GCM10025877_19600).
(6) 2-Succinylbenzoyl-CoA <=> 1,4-Dihydroxy-2-naphthoyl-CoA. 2-Succinylbenzoyl-CoA <=> 1,4-Dihydroxy-2-naphthoyl-CoA + H2O (R07263, EC 4.1.3.36). Catalysed by naphthoate synthase: menB (GCM10025877_19590).
(7) 1,4-Dihydroxy-2-naphthoyl-CoA <=> 1,4-Dihydroxy-2-naphthoate. 1,4-Dihydroxy-2-naphthoyl-CoA + H2O <=> 1,4-Dihydroxy-2-naphthoate + CoA (R07262, EC 3.1.2.28). Catalysed by 1,4-dihydroxy-2-naphthoyl-CoA hydrolase: GCM10025877_12060.
(8) 1,4-Dihydroxy-2-naphthoate + all-trans-Polyprenyl diphosphate <=> Demethylmenaquinol. all-trans-Polyprenyl diphosphate + 1,4-Dihydroxy-2-naphthoate <=> Demethylmenaquinol + Diphosphate + CO2 (R10757, EC 2.5.1.74). Catalysed by 1,4-dihydroxy-2-naphthoate polyprenyltransferase: menA (GCM10025877_19620).
(9) Demethylmenaquinol <=> Menaquinol. Demethylmenaquinol + S-Adenosyl-L-methionine <=> Menaquinol + S-Adenosyl-L-homocysteine (R09736, EC 2.1.1.163). Catalysed by demethylmenaquinone methyltransferase / 2-methoxy-6-polyprenyl-1,4-benzoquinol methylase: menG (GCM10025877_19690).

Lysine biosynthesis, DAP aminotransferase pathway, aspartate => lysine (module M00527, partly present)
(1) L-Aspartate <=> 4-Phospho-L-aspartate. Reaction R00480 (GCM10025877_26050), as in step 1 of module M00018.
(2) 4-Phospho-L-aspartate <=> L-Aspartate 4-semialdehyde. Reaction R02291 (asd), as in step 2 of module M00018.
(3) L-Aspartate 4-semialdehyde <=> (2S,4S)-4-Hydroxy-2,3,4,5-tetrahydrodipicolinate. L-Aspartate 4-semialdehyde + Pyruvate <=> (2S,4S)-4-Hydroxy-2,3,4,5-tetrahydrodipicolinate + H2O (R10147, EC 4.3.3.7). Catalysed by 4-hydroxy-tetrahydrodipicolinate synthase: GCM10025877_10730, GCM10025877_10740, dapA (GCM10025877_30120).
(4) (2S,4S)-4-Hydroxy-2,3,4,5-tetrahydrodipicolinate <=> 2,3,4,5-Tetrahydrodipicolinate. 2,3,4,5-Tetrahydrodipicolinate + NAD+ + H2O <=> (2S,4S)-4-Hydroxy-2,3,4,5-tetrahydrodipicolinate + NADH + H+ (R04198, EC 1.17.1.8). Catalysed by 4-hydroxy-tetrahydrodipicolinate reductase: dapB (GCM10025877_30030). Alternatively: 2,3,4,5-Tetrahydrodipicolinate + NADP+ + H2O <=> (2S,4S)-4-Hydroxy-2,3,4,5-tetrahydrodipicolinate + NADPH + H+ (R04199, EC 1.17.1.8). Catalysed by 4-hydroxy-tetrahydrodipicolinate reductase: dapB.
(5) 2,3,4,5-Tetrahydrodipicolinate <=> LL-2,6-Diaminoheptanedioate. Reaction R07613. No gene is listed for this step.
(6) LL-2,6-Diaminoheptanedioate <=> meso-2,6-Diaminoheptanedioate (R02735, EC 5.1.1.7). Catalysed by diaminopimelate epimerase: dapF (GCM10025877_30250).
(7) meso-2,6-Diaminoheptanedioate <=> L-Lysine. Reaction R00451. No gene is listed for this step.

Shikimate pathway, phosphoenolpyruvate + erythrose-4P => chorismate (module M00022, partly present)
(1) Phosphoenolpyruvate + D-Erythrose 4-phosphate <=> 2-Dehydro-3-deoxy-D-arabino-heptonate 7-phosphate. Phosphoenolpyruvate + D-Erythrose 4-phosphate + H2O <=> 2-Dehydro-3-deoxy-D-arabino-heptonate 7-phosphate + Orthophosphate (R01826, EC 2.5.1.54). Catalysed by 3-deoxy-7-phosphoheptulonate synthase: GCM10025877_31370.
